Model Exported from COBRA Toolbox (MauxFear/MAFBA): Nitrogen Metabolism
Organism: Escherichia coli str. K-12 substr. MG1655
18 reactions and 19 genes.

1. Allantoinase, EC 3.5.2.5
   H2O [cytosol] + Allantoin [cytosol] → H+ [cytosol] + Allantoate [cytosol] + 6.95534e-05 P [unknownCompartment4]
   Genes: allB [b0512]

2. Allantoate amidinohydrolase, EC 3.5.3.9
   2 H+ [cytosol] + H2O [cytosol] + Allantoate [cytosol] → Ammonium [cytosol] + S-ureidoglycine [cytosol] + CO2 [cytosol] + 0.00110651 P [unknownCompartment4]
   Genes: allC [b0516]

3. Ureidoglycine aminohydrolase, EC 3.5.3.26
   H2O [cytosol] + S-ureidoglycine [cytosol] → Ammonium [cytosol] + (-)-Ureidoglycolate [cytosol] + 1.64559e-05 P [unknownCompartment4]
   Genes: allE [b0515]

4. Ureidoglycolate hydrolase, EC 4.3.2.3
   2 H+ [cytosol] + H2O [cytosol] + (-)-Ureidoglycolate [cytosol] → Glyoxylate [cytosol] + 2 Ammonium [cytosol] + CO2 [cytosol] + 0.44 P [unknownCompartment4]
   Genes: allA [b0505]

5. Cyanate aminohydrolase, EC 4.2.1.104
   3 H+ + Cyanate + Bicarbonate → Ammonium + 2 CO2  (cytosol)
   Genes: cynS [b0340]

6. Carbamate kinase, EC 2.7.2.2
   Ammonium [cytosol] + ATP [cytosol] + CO2 [cytosol] → 2 H+ [cytosol] + ADP [cytosol] + Carbamoyl phosphate [cytosol] + 4.32385e-05 P [unknownCompartment4]
   Genes: ybcF [b0521]

7. Carbamate kinase, EC 2.7.2.2
   2 H+ [cytosol] + ADP [cytosol] + Carbamoyl phosphate [cytosol] → Ammonium [cytosol] + ATP [cytosol] + CO2 [cytosol] + 4.32385e-05 P [unknownCompartment4]
   Genes: ybcF [b0521]

8. Nitrate reductase (Ubiquinol-8), EC 1.9.6.1
   Ubiquinol-8 [cytosol] + Nitrate [periplasm] → H2O [periplasm] + Nitrite [periplasm] + Ubiquinone-8 [cytosol] + 0.000874849 P [unknownCompartment4] + 0.000874849 M [unknownCompartment4]
   Genes: napG [b2205] and napC [b2202] and napH [b2204] and napA [b2206] and napB [b2203]

9. Nitrite Reductase (Menaquinole-8, periplasm), EC 1.7.2.2
   2 H+ [periplasm] + Nitrite [periplasm] + 3 Menaquinol 8 [cytosol] → 2 H2O [periplasm] + Ammonium [periplasm] + 3 Menaquinone 8 [cytosol] + 8.34566e-05 P [unknownCompartment4] + 8.34566e-05 M [unknownCompartment4]
   Genes: nrfA [b4070] and nrfB [b4071] and nrfC [b4072] and nrfD [b4073]

10. Nitrite Reductase (Ubiquinole-8, periplasm), EC 1.7.2.2
   2 H+ [periplasm] + Nitrite [periplasm] + 3 Ubiquinol-8 [cytosol] → 2 H2O [periplasm] + Ammonium [periplasm] + 3 Ubiquinone-8 [cytosol] + 8.34566e-05 P [unknownCompartment4] + 8.34566e-05 M [unknownCompartment4]
   Genes: nrfA [b4070] and nrfB [b4071] and nrfC [b4072] and nrfD [b4073]

11. Nitrate reductase (Menaquinol-8) (periplasm), EC 1.9.6.1
   Menaquinol 8 [cytosol] + Nitrate [periplasm] → H2O [periplasm] + Nitrite [periplasm] + Menaquinone 8 [cytosol] + 0.000612268 P [unknownCompartment4] + 0.000612268 M [unknownCompartment4]
   Genes: napA [b2206] and napB [b2203] and napC [b2202]

12. Nitric oxide dioxygenase, EC 1.14.12.17
   2 O2 [cytosol] + 2 Nitric oxide [cytosol] + NADPH [cytosol] → H+ [cytosol] + NADP+ [cytosol] + 2 Nitrate [cytosol] + 2.85393e-05 P [unknownCompartment4]
   Genes: hmp [b2552]

13. Nitric oxide dioxygenase, EC 1.14.12.17
   2 O2 [cytosol] + 2 Nitric oxide [cytosol] + NADH [cytosol] → H+ [cytosol] + NAD+ [cytosol] + 2 Nitrate [cytosol] + 5.31147e-05 P [unknownCompartment4]
   Genes: hmp [b2552]

14. NADH:flavorubredoxin oxidoreductase, EC 1.18.1.-
   H+ [cytosol] + 2 Nitric oxide [cytosol] + NADH [cytosol] → NAD+ [cytosol] + Nitrous oxide [cytosol] + H2O [cytosol] + 0.000131858 P [unknownCompartment4]
   Genes: norW [b2711] and norV [b2710]

15. 4-(2-Aminoethyl)-1,2-benzenediol:oxygen oxidoreductase(deaminating)(flavin-containing), EC 1.4.3.21
   H2O [periplasm] + O2 [periplasm] + Dopamine [periplasm] → Ammonium [periplasm] + 3,4-Dihydroxyphenylacetaldehyde [periplasm] + Hydrogen peroxide [periplasm] + 0.000427501 P [unknownCompartment4]
   Genes: tynA [b1386]

16. Tyramine:oxygen oxidoreductase(deaminating)(flavin-containing) (periplasm), EC 1.4.3.21
   H2O [periplasm] + O2 [periplasm] + Tyramine [periplasm] → Ammonium [periplasm] + Hydrogen peroxide [periplasm] + 4-Hydroxyphenylacetaldehyde [periplasm] + 0.0132538 P [unknownCompartment4]
   Genes: tynA [b1386]

17. Phenethylamine oxidase, EC 1.4.3.21
   Phenethylamine [periplasm] + H2O [periplasm] + O2 [periplasm] → Ammonium [periplasm] + Phenylacetaldehyde [periplasm] + Hydrogen peroxide [periplasm] + 0.00296608 P [unknownCompartment4]
   Genes: tynA [b1386]

18. Oxamate transcarbamoylase, EC 2.1.3.5
   Phosphate + Oxalureate → Oxamate + Carbamoyl phosphate  (cytosol)

Genes: allB, cynS, allA, ybcF, napG, napC, napH, napA, napB, hmp, norW, norV, tynA, nrfA, nrfB, nrfC, nrfD, allC, allE